Pentose phosphate pathway in Enterococcus faecalis SF26630
Subsystem of AGORA2 Enterococcus faecalis SF26630, a genome-scale metabolic model of Enterococcus faecalis SF26630, version 2.01. It holds 19 reactions and 15 genes.

1. Deoxyribokinase, EC 2.7.1.15
   ATP + 2-deoxy-D-ribose -> 2-deoxy-D-ribose 5-phosphate(2-) + ADP + H+  (cytosol)
   Genes: UCE_RS18375

2. 2-Deoxy-D-ribose-5-phosphate acetaldehyde-lyase, EC 4.1.2.4
   2-deoxy-D-ribose 5-phosphate(2-) <-> Acetaldehyde + Glyceraldehyde 3-phosphate  (cytosol)
   Genes: UCE_RS05380

3. Transketolase, EC 2.2.1.1
   alpha-D-Ribose 5-phosphate + D-xylulose 5-phosphate(2-) <-> Glyceraldehyde 3-phosphate + Sedoheptulose 7-phosphate  (cytosol)
   Genes: 1158620.3.1488_42.peg

4. Transketolase, EC 2.2.1.1
   D-Erythrose 4-phosphate + D-xylulose 5-phosphate(2-) <-> D-Fructose 6-phosphate + Glyceraldehyde 3-phosphate  (cytosol)
   Genes: 1158620.3.1488_42.peg

5. ATPSedoheptulose 7-phosphate 1-phosphotransferase, EC 2.7.1.11
   ATP + Sedoheptulose 7-phosphate -> ADP + H+ + Sedoheptulose 1,7-bisphosphate  (cytosol)
   Genes: UCE_RS09315

6. Sedoheptulose 1,7-bisphosphate D-glyceraldehyde-3-phosphate-lyase, EC 4.1.2.13
   Sedoheptulose 1,7-bisphosphate <-> Dihydroxyacetone phosphate + D-Erythrose 4-phosphate  (cytosol)
   Genes: UCE_RS09990

7. 2-Deoxy-D-Ribose 1-Phosphate 1, 5-Phosphomutase Ec:5.4.2.7
   2-Deoxy-D-ribose 1-phosphate <-> 2-deoxy-D-ribose 5-phosphate(2-)  (cytosol)
   Genes: UCE_RS05420

8. glucose 6-phosphate dehydrogenase
   D-Glucose 6-phosphate + NADP+ -> 6-phospho-D-glucono-1,5-lactone + H+ + NADPH  (cytosol)
   Genes: UCE_RS09110

9. 6-Phosphogluconolactonase, EC 3.1.1.31
   6-phospho-D-glucono-1,5-lactone + H2O -> 6-Phospho-D-gluconate + H+  (cytosol)
   Genes: 1158620.3.1809_32.peg

10. 6-phosphogluconate dehydratase, EC 4.2.1.12
   6-Phospho-D-gluconate -> 2-Dehydro-3-deoxy-D-gluconate 6-phosphate + H2O  (cytosol)

11. 2-dehydro-3-deoxy-phosphogluconate aldolase, EC 4.1.2.14
   2-Dehydro-3-deoxy-D-gluconate 6-phosphate -> Glyceraldehyde 3-phosphate + Pyruvate  (cytosol)

12. Phosphogluconate Dehydrogenase, EC 1.1.1.351, 1.1.1.44
   6-Phospho-D-gluconate + NADP+ -> CO2 + NADPH + D-ribulose 5-phosphate(2-)  (cytosol)
   Genes: 1158620.3.1044_18.peg or 1158620.3.2973_18.peg

13. Ribulose 5-Phosphate 3-Epimerase, EC 5.1.3.1
   D-ribulose 5-phosphate(2-) <-> D-xylulose 5-phosphate(2-)  (cytosol)
   Genes: UCE_RS19125

14. Ribose-5-Phosphate Isomerase, EC 5.3.1.6
   alpha-D-Ribose 5-phosphate <-> D-ribulose 5-phosphate(2-)  (cytosol)
   Genes: UCE_RS05470

15. Glucose dehydrogenase (ubiquinone-8 as acceptor)
   D-glucose [extracellular space] + H2O [extracellular space] + Ubiquinone-8 [cytosol] -> D-gluconate [extracellular space] + H+ [extracellular space] + Ubiquinol-8 [cytosol]

16. gluconokinase, EC 2.7.1.12
   ATP + D-gluconate -> 6-Phospho-D-gluconate + ADP + H+  (cytosol)
   Genes: UCE_RS19650

17. Phosphopentomutase, EC 5.4.2.-, 5.4.2.2, 5.4.2.7
   alpha-D-Ribose 1-phosphate <-> alpha-D-Ribose 5-phosphate  (cytosol)
   Genes: UCE_RS05420

18. Phosphoribosylpyrophosphate Synthetase, EC 2.7.6.1
   ATP + alpha-D-Ribose 5-phosphate <-> AMP + H+ + 5-Phospho-alpha-D-ribose 1-diphosphate  (cytosol)
   Genes: UCE_RS13980 or UCE_RS19320

19. Ribokinase, EC 2.7.1.15
   ATP + D-ribose -> ADP + H+ + alpha-D-Ribose 5-phosphate  (cytosol)
   Genes: UCE_RS18375

Genes: UCE_RS18375, UCE_RS05380, UCE_RS09990, UCE_RS09110, 1158620.3.1044_18.peg, 1158620.3.2973_18.peg, UCE_RS19650, UCE_RS09315, 1158620.3.1809_32.peg, UCE_RS05420, UCE_RS13980, UCE_RS19320, UCE_RS19125, UCE_RS05470, 1158620.3.1488_42.peg